# Exopolysaccharide biosynthesis - Yersinia hibernica LC20
KEGG pathway yel00543
Organism: Yersinia hibernica LC20 (Prokaryotes > Bacteria > Enterobacteria > Yersinia)
The steps and any description are KEGG's general ones. This genome's genes are matched to them by orthology.
Only part of this genome's gene assignments is listed here.
Class: Metabolism > Glycan biosynthesis and metabolism

[Genes]
* LC20_05173: serine O-acetyltransferase [K00640; EC 2.3.1.30]
* LC20_05074: UDP-N-acetylglucosamine--undecaprenyl-phosphate N-acetylglucosaminephosphotransferase [K02851; EC 2.7.8.33, 2.7.8.35]
* LC20_05062: lipopolysaccharide N-acetylmannosaminouronosyltransferase [K02852; EC 2.4.1.180]
* LC20_05064: TDP-N-acetylfucosamine:lipid II N-acetylfucosaminyltransferase [K12582; EC 2.4.1.325]
